Metabolism of other amino acids in Homo sapiens
Subsystem of blankName (saracardoso/Metabolic_Models), a genome-scale metabolic model of Homo sapiens. It holds 12 reactions and 9 genes.

reaction | equation | compartment | EC | gene rule | PMID
MAR07128 | ATP + H+ + selenate => adenylylselenate + PPi | cytosol | 2.7.7.4 | PAPSS1 or PAPSS2 | -
MAR07129 | adenylylselenate + ATP => 3-phosphoadenylylselenate + ADP + H+ | cytosol | 2.7.1.25 | PAPSS1 or PAPSS2 | -
MAR07130 | 3-phosphoadenylylselenate + NADPH => H+ + NADP+ + PAP + selenite | cytosol | - | - | -
MAR07131 | 4 H+ + 3 NADPH + selenite <=> 3 H2O + 3 NADP+ + selenide | cytosol | 1.8.1.9 | TXNRD2 or TXNRD3 or TXNRD1 | -
MAR07133 | alanine + H+ + pyridoxal-phosphate + selenide <=> pyridoxine-phosphate + selenocysteine | cytosol | 4.4.1.16 | SCLY | -
MAR07140 | H+ + SAH + se-methyl-L-selenocysteine <=> SAM + selenocysteine | cytosol | 2.1.1.9 | - | -
MAR07137 | H2O + selenomethionine <=> 2-oxobutyrate + H+ + methaneselenol + NH3 | cytosol | 4.4.1.1 | CTH | -
MAR07141 | H2O + se-methyl-L-selenocysteine => H+ + methaneselenol + NH3 + pyruvate | cytosol | 4.4.1.16 | SCLY | -
MAR07647 | D-alanine + H2O + O2 => H+ + H2O2 + NH3 + pyruvate | peroxisome | 1.4.3.3 | DAO | - Closed in the default model.
MAR08689 | D-arginine + H2O + O2 => 5-guanidino-2-oxopentanoate + H+ + H2O2 + NH3 | peroxisome | 1.4.3.3 | DAO | -
MAR08690 | D-ornithine + H2O + O2 => 5-amino-2-oxopentanoic acid + H+ + H2O2 + NH3 | peroxisome | 1.4.3.3 | DAO | -
MAR13083 | H+ + hypotaurine + NADH + O2 => H2O + NAD+ + taurine | cytosol | - | FMO1 | 32156684 Closed in the default model.

Genes: PAPSS1, PAPSS2, TXNRD2, TXNRD3, TXNRD1, SCLY, CTH, DAO, FMO1